One subsystem of blankName (saracardoso/Metabolic_Models), a genome-scale metabolic model of Homo sapiens: 4034 reactions and 586 genes (part 15 of 21).

reaction | equation | compartment | EC | gene rule | PMID
Transport of 9 (10)-Epome, Diffusion | 9(10)-EpOME [cytosol] <=> 9(10)-EpOME [extracellular] | several | - | - | -
Transport of 12 (13)-Epome, FATP | 12(13)-EpOME [cytosol] + ATP [cytosol] + H2O [cytosol] => ADP [cytosol] + H+ [cytosol] + Pi [cytosol] + 12(13)-EpOME [extracellular] | several | - | - | 9831619, 5555776, 23104810 Closed in the default model.
Transport of 12 (13)-Epome, Diffusion | 12(13)-EpOME [cytosol] <=> 12(13)-EpOME [extracellular] | several | - | - | -
Transport of 6-Oxo-Prostaglandin F1Alpha, Intracellular | 6-oxo-prostaglandin F1alpha [endoplasmic reticulum] <=> 6-oxo-prostaglandin F1alpha [cytosol] | several | - | - | -
Transport of 5Beta-Cholestane-3Alpha, 7Alpha, 12Alpha, 24S, 25-Pentol, Active Transport | ATP [cytosol] + H2O [cytosol] + 5beta-cholestane-3alpha,7alpha,12alpha,24s,25-pentol [cytosol] => ADP [cytosol] + H+ [cytosol] + Pi [cytosol] + 5beta-cholestane-3alpha,7alpha,12alpha,24s,25-pentol [extracellular] | several | - | ABCB11 or ABCC3 or ABCC11 | - Closed in the default model.
Active Transport of 8-Dehydrocholesterol | ATP [cytosol] + H2O [cytosol] + 8-Dehydrocholesterol [cytosol] => ADP [cytosol] + H+ [cytosol] + Pi [cytosol] + 8-Dehydrocholesterol [extracellular] | several | - | - | - Closed in the default model.
Transport of 8-Dehydrocholesterol, Diffusion | 8-Dehydrocholesterol [cytosol] => 8-Dehydrocholesterol [extracellular] | several | - | - | - Closed in the default model.
Transport of Acetyl-Alanine | N-acetyl-L-alanine [cytosol] => N-acetyl-L-alanine [extracellular] | several | - | - | - Closed in the default model.
Transport of N-Acetyl-L-Asparagine | N-acetyl-L-asparagine [cytosol] => N-acetyl-L-asparagine [extracellular] | several | - | - | - Closed in the default model.
Transport for Beta-Hydroxy-Beta-Methylbutyrate | beta-hydroxy-beta-methylbutyrate [cytosol] <=> beta-hydroxy-beta-methylbutyrate [extracellular] | several | - | - | -
Transport of 6-Trans-Leukotriene B4, Active Transport | 6-trans-LTB4 [cytosol] + ATP [cytosol] + H2O [cytosol] => ADP [cytosol] + H+ [cytosol] + Pi [cytosol] + 6-trans-LTB4 [extracellular] | several | - | - | 7966417
Transport of Cis, Cis-11, 14-Eicosadienoyl Coenzyme A, Active Transport | ATP [cytosol] + H2O [cytosol] + Cis,Cis-11,14-Eicosadienoic Acid [cytosol] => ADP [cytosol] + H+ [cytosol] + Pi [cytosol] + Cis,Cis-11,14-Eicosadienoic Acid [extracellular] | several | - | - | 24653705, 9831619, 5555776, 23104810 Closed in the default model.
Transport of Cis, Cis-11, 14-Eicosadienoyl Coenzyme A, Diffusion | Cis,Cis-11,14-Eicosadienoic Acid [cytosol] <=> Cis,Cis-11,14-Eicosadienoic Acid [extracellular] | several | - | - | -
Transport of Androsterone Sulfate | androsterone sulfate [cytosol] <=> androsterone sulfate [extracellular] | several | - | - | 20649839, 16317684
Transport of 5, 12, 20-Trihete, Active Transport | 5,12,20-TriHETE [cytosol] + ATP [cytosol] + H2O [cytosol] => ADP [cytosol] + H+ [cytosol] + Pi [cytosol] + 5,12,20-TriHETE [extracellular] | several | - | - | 7966417 Closed in the default model.
Transport of Leukotriene B5, Active Transport | ATP [cytosol] + H2O [cytosol] + leukotriene B5 [cytosol] => ADP [cytosol] + H+ [cytosol] + Pi [cytosol] + leukotriene B5 [extracellular] | several | - | - | 7966417
Intracellular Transport of Cortisone | cortisone [endoplasmic reticulum] => cortisone [cytosol] | several | - | - | 20649839, 16317684 Closed in the default model.
Extracellular Transport of Cortisone | cortisone [cytosol] <=> cortisone [extracellular] | several | - | - | 20649839, 16317684
Transport of Dodecanedioic Acid by FATP | ATP [cytosol] + H2O [cytosol] + Dodecanedioic Acid [cytosol] => ADP [cytosol] + H+ [cytosol] + Pi [cytosol] + Dodecanedioic Acid [extracellular] | several | - | - | 24653705, 9831619, 5555776, 23104810 Closed in the default model.
Transport of Dodecanedioic Acid by Diffusion | Dodecanedioic Acid [cytosol] <=> Dodecanedioic Acid [extracellular] | several | - | - | -
Transport of N-Formimidoyl-L-Glutamate | N-formimino-L-glutamate [cytosol] => N-formimino-L-glutamate [extracellular] | several | - | - | - Closed in the default model.
Transport of Galactitol | galactitol [cytosol] <=> galactitol [extracellular] | several | - | - | -
Transport of Glycerol-2-Phosphate | 2 H+ [cytosol] + Glycerol 2-Phosphate [cytosol] => 2 H+ [extracellular] + Glycerol 2-Phosphate [extracellular] | several | - | - | - Closed in the default model.
Transport of Methylmalonate, Antiport with Phsophate | methylmalonate [cytosol] + Pi [extracellular] => Pi [cytosol] + methylmalonate [extracellular] | several | - | - | 18213522 Closed in the default model.
Transport of Hexadecanediocacid by FATP | ATP [cytosol] + H2O [cytosol] + Hexadecanediocacid [cytosol] => ADP [cytosol] + H+ [cytosol] + Pi [cytosol] + Hexadecanediocacid [extracellular] | several | - | - | 24653705, 9831619, 5555776, 23104810 Closed in the default model.
Transport of Hexadecanediocacid by Diffusion | Hexadecanediocacid [cytosol] <=> Hexadecanediocacid [extracellular] | several | - | - | 10331655, 11478366
Transport of Homogentisate | homogentisate [cytosol] <=> homogentisate [extracellular] | several | - | - | -
Transport of Homocitrulline | Homocitrulline [cytosol] <=> Homocitrulline [extracellular] | several | - | - | -
3- (3-Hydroxyphenyl)Propionate Transport via Proton Symport, Reversible into Caco 2 Cells | H+ [extracellular] + 3-(3-Hydroxy-Phenyl)Propionate [extracellular] <=> H+ [cytosol] + 3-(3-Hydroxy-Phenyl)Propionate [cytosol] | several | - | - | 15479001, 12663291, 12739169
Transport of Hexanoate, Peroxisome | hexanoyl-CoA [peroxisome] => hexanoyl-CoA [cytosol] | several | - | - | - Closed in the default model.
MAR00169 | hexanoyl-CoA [cytosol] <=> hexanoyl-CoA [mitochondria] | several | - | DBI | -
Transport of Hexanoate, Cytosol | hexanoyl-CoA [cytosol] <=> hexanoyl-CoA [extracellular] | several | - | - | -
Transport of W-Carboxy Leukotriene B4, Active Transport | 20-COOH-LTB4 [cytosol] + ATP [cytosol] + H2O [cytosol] => ADP [cytosol] + H+ [cytosol] + Pi [cytosol] + 20-COOH-LTB4 [extracellular] | several | - | - | 7966417 Closed in the default model.
Transport of W-Hydroxyl Leukotriene B4, Intracellular Transport | 20-OH-LTB4 [endoplasmic reticulum] + ATP [endoplasmic reticulum] + H2O [endoplasmic reticulum] => 20-OH-LTB4 [cytosol] + ADP [endoplasmic reticulum] + H+ [endoplasmic reticulum] + Pi [endoplasmic reticulum] | several | - | - | 7966417 Closed in the default model.
Transport of W-Hydroxyl Leukotriene B4, Active Transport | 20-OH-LTB4 [cytosol] + ATP [cytosol] + H2O [cytosol] => ADP [cytosol] + H+ [cytosol] + Pi [cytosol] + 20-OH-LTB4 [extracellular] | several | - | - | 7966417 Closed in the default model.
Transport of L-Pipecolic Acid by Sodium Symport, Extracellular | Na+ [cytosol] + L-pipecolate [cytosol] <=> Na+ [extracellular] + L-pipecolate [extracellular] | several | - | - | 7464982
Transport of L-Pipecolic Acid by Sodium Symport, Intracellular | Na+ [cytosol] + L-pipecolate [cytosol] <=> L-pipecolate [peroxisome] + Na+ [peroxisome] | several | - | - | 7464982
Transport of Lathosterol, Energy Dependant | ATP [cytosol] + H2O [cytosol] + lathosterol [cytosol] => ADP [cytosol] + H+ [cytosol] + Pi [cytosol] + lathosterol [extracellular] | several | - | - | - Closed in the default model.
Transport of Lathosterol, Diffusion | lathosterol [cytosol] <=> lathosterol [extracellular] | several | - | - | -
Transport of (R)-Mevalonate | (R)-mevalonate [cytosol] <=> (R)-mevalonate [extracellular] | several | - | - | 3643925
Transport of N- (Omega)-Hydroxyarginine, Diffusion | N-(omega)-hydroxyarginine [cytosol] => N-(omega)-hydroxyarginine [extracellular] | several | - | - | - Closed in the default model.
Transport of Phenylacetate by Diffusion | phenylacetate [cytosol] <=> phenylacetate [extracellular] | several | - | - | -
Transport of Erythro-5-Hydroxy-L-Lysinium, Diffusion | L-hydroxylysine [cytosol] <=> L-hydroxylysine [extracellular] | several | - | - | -
Transport of O-Phospho-L-Serine, Diffusion | 3-phosphoserine [cytosol] <=> 3-phosphoserine [extracellular] | several | - | - | -
Transport of L-Saccharopinate, Intracellular | saccharopine [cytosol] => saccharopine [mitochondria] | several | - | - | - Closed in the default model.
Transport of L-Saccharopinate, Extracellular | saccharopine [cytosol] => saccharopine [extracellular] | several | - | - | - Closed in the default model.
Transport of Sebacic Acid by Diffusion | Sebacicacid [cytosol] <=> Sebacicacid [extracellular] | several | - | - | 20086080, 16829065, 19801636, 10446294
Transport of Suberic Acid by Diffusion | Suberic Acid [cytosol] <=> Suberic Acid [extracellular] | several | - | - | 20086080, 16829065, 19801636, 10446294
Transport of Cis-5, 8-Tetradecadienoic Acid, Active Transport | ATP [cytosol] + H2O [cytosol] + Cia-5,8, Tetradecadienoic Acid [cytosol] => ADP [cytosol] + H+ [cytosol] + Pi [cytosol] + Cia-5,8, Tetradecadienoic Acid [extracellular] | several | - | - | 24653705, 9831619, 5555776, 23104810 Closed in the default model.
Transport of Cis-5, 8-Tetradecadienoic Acid, Diffusion | Cia-5,8, Tetradecadienoic Acid [cytosol] => Cia-5,8, Tetradecadienoic Acid [extracellular] | several | - | - | - Closed in the default model.
Transport of L-Threonate by Active Transport | ATP [cytosol] + H2O [cytosol] + threonate [cytosol] => ADP [cytosol] + H+ [cytosol] + Pi [cytosol] + threonate [extracellular] | several | - | - | 10420182 Closed in the default model.
Transport of Urocanate | urocanate [cytosol] <=> urocanate [extracellular] | several | - | - | -
Transport of W-Hydroxyl Arachidonic Acid, Intracellular | 10-HETE [endoplasmic reticulum] + ATP [endoplasmic reticulum] + H2O [endoplasmic reticulum] => 10-HETE [cytosol] + ADP [endoplasmic reticulum] + H+ [endoplasmic reticulum] + Pi [endoplasmic reticulum] | several | - | - | 24653705, 9831619, 5555776, 23104810 Closed in the default model.
Transport of Acetyl Isoleucine, Intracellular | Acetyl Isoleucine (Chemspider Id: 9964364) [mitochondria] => Acetyl Isoleucine (Chemspider Id: 9964364) [cytosol] | several | - | - | - Closed in the default model.
Transport of Acetyl Isoleucine, Extracellular | Acetyl Isoleucine (Chemspider Id: 9964364) [cytosol] => Acetyl Isoleucine (Chemspider Id: 9964364) [extracellular] | several | - | - | - Closed in the default model.
Transport of Acetyl Leucine, Intracellular | N-Acetylleucine [mitochondria] => N-Acetylleucine [cytosol] | several | - | - | - Closed in the default model.
Transport of Acetyl Leucine, Extracellular | N-Acetylleucine [cytosol] => N-Acetylleucine [extracellular] | several | - | - | - Closed in the default model.
Transport of Acetyl Homoserine, Intracellular | Acetylhomoserine [mitochondria] => Acetylhomoserine [cytosol] | several | - | - | - Closed in the default model.
Transport of Acetyl Homoserine, Extracellular | Acetylhomoserine [cytosol] => Acetylhomoserine [extracellular] | several | - | - | - Closed in the default model.
Transport of Phenylacetylglycine, Extracellular | Phenylacetylglycine_phacgly [cytosol] => Phenylacetylglycine_phacgly [extracellular] | several | - | - | - Closed in the default model.
Transport of Estriol | ATP [cytosol] + estriol [cytosol] + H2O [cytosol] => ADP [cytosol] + estriol [extracellular] + H+ [cytosol] + Pi [cytosol] | several | - | - | 19489700 Closed in the default model.
P-Cresol Uptake into the Liver | P-Cresol [extracellular] => P-Cresol [cytosol] | several | - | - | 21343587 Closed in the default model.
Transport of Trehalose, Reversible | trehalose [extracellular] => trehalose [cytosol] | several | - | - | 12065209 Closed in the default model.
Transport of 16Alpha-Hydroxyestrone | 16alpha-hydroxyestrone [cytosol] <=> 16alpha-hydroxyestrone [extracellular] | several | - | - | 24870542
Transport of Maltotetraose, Reversible | maltotetraose [extracellular] <=> maltotetraose [cytosol] | several | - | - | 24870542
Transport of 6,7-Dihydrobiopterin | dihydrobiopterin [cytosol] <=> dihydrobiopterin [extracellular] | several | - | - | 24870542
Transport of AlaArgCys, Extracellular | H+ [extracellular] + Alanyl-Arginyl-Cysteine [extracellular] => H+ [cytosol] + Alanyl-Arginyl-Cysteine [cytosol] | several | - | SLC15A1 or SLC15A2 | - Closed in the default model.
Transport of AlaArgGly, Extracellular | H+ [extracellular] + Alanyl-Arginyl-Glycine [extracellular] => H+ [cytosol] + Alanyl-Arginyl-Glycine [cytosol] | several | - | SLC15A1 or SLC15A2 | - Closed in the default model.
Transport of AlaAsnLeu, Extracellular | H+ [extracellular] + Alanyl-Asparaginyl-Leucine [extracellular] => H+ [cytosol] + Alanyl-Asparaginyl-Leucine [cytosol] | several | - | SLC15A1 or SLC15A2 | - Closed in the default model.
Transport of AlaGlyLys, Extracellular | H+ [extracellular] + Alanyl-Glycyl-Lysine [extracellular] => H+ [cytosol] + Alanyl-Glycyl-Lysine [cytosol] | several | - | SLC15A1 or SLC15A2 | - Closed in the default model.
Transport of AlaHisAla, Extracellular | H+ [extracellular] + Alanyl-Histidyl-Alanine [extracellular] => H+ [cytosol] + Alanyl-Histidyl-Alanine [cytosol] | several | - | SLC15A1 or SLC15A2 | - Closed in the default model.
Transport of AlaLysThr, Extracellular | H+ [extracellular] + Alanyl-Lysine-Threonine [extracellular] => H+ [cytosol] + Alanyl-Lysine-Threonine [cytosol] | several | - | SLC15A1 or SLC15A2 | - Closed in the default model.
Transport of ArgAlaAla, Extracellular | H+ [extracellular] + Arginyl-Alanyl-Alanine [extracellular] => H+ [cytosol] + Arginyl-Alanyl-Alanine [cytosol] | several | - | SLC15A1 or SLC15A2 | - Closed in the default model.
Transport of ArgAlaPhe, Extracellular | H+ [extracellular] + Arginyl-Alanine-Phenylalanine [extracellular] => H+ [cytosol] + Arginyl-Alanine-Phenylalanine [cytosol] | several | - | SLC15A1 or SLC15A2 | - Closed in the default model.
Transport of ArgAlaThr, Extracellular | H+ [extracellular] + Arginyl-Alanyl-Threonine [extracellular] => H+ [cytosol] + Arginyl-Alanyl-Threonine [cytosol] | several | - | SLC15A1 or SLC15A2 | - Closed in the default model.
Transport of ArgArg, Extracellular | H+ [extracellular] + Arginyl-Arginine [extracellular] => H+ [cytosol] + Arginyl-Arginine [cytosol] | several | - | SLC15A1 or SLC15A2 | - Closed in the default model.
Transport of ArgArgLys, Extracellular | H+ [extracellular] + Arginyl-Arginyl-Lysine [extracellular] => H+ [cytosol] + Arginyl-Arginyl-Lysine [cytosol] | several | - | SLC15A1 or SLC15A2 | - Closed in the default model.
Transport of ArgArgMet, Extracellular | H+ [extracellular] + Arginyl-Arginyl-Metheonine [extracellular] => H+ [cytosol] + Arginyl-Arginyl-Metheonine [cytosol] | several | - | SLC15A1 or SLC15A2 | - Closed in the default model.
Transport of ArgCysGly, Extracellular | H+ [extracellular] + Arginyl-Cystinyl-Glycine [extracellular] => H+ [cytosol] + Arginyl-Cystinyl-Glycine [cytosol] | several | - | SLC15A1 or SLC15A2 | - Closed in the default model.
Transport of ArgCysSer, Extracellular | H+ [extracellular] + Arginyl-Cystinyl-Serine [extracellular] => H+ [cytosol] + Arginyl-Cystinyl-Serine [cytosol] | several | - | SLC15A1 or SLC15A2 | - Closed in the default model.
Transport of ArgGluGlu, Extracellular | H+ [extracellular] + Arginyl-Glutamyl-Glutamate [extracellular] => H+ [cytosol] + Arginyl-Glutamyl-Glutamate [cytosol] | several | - | SLC15A1 or SLC15A2 | - Closed in the default model.
Transport of ArgGluPro, Extracellular | H+ [extracellular] + Arginyl-Glutamyl-Proline [extracellular] => H+ [cytosol] + Arginyl-Glutamyl-Proline [cytosol] | several | - | SLC15A1 or SLC15A2 | - Closed in the default model.
Transport of ArgGlyGly, Extracellular | H+ [extracellular] + Arginyl-Glycyl-Glycine [extracellular] => H+ [cytosol] + Arginyl-Glycyl-Glycine [cytosol] | several | - | SLC15A1 or SLC15A2 | - Closed in the default model.
Transport of ArgHisThr, Extracellular | H+ [extracellular] + Arginyl-Histidyl-Threonine [extracellular] => H+ [cytosol] + Arginyl-Histidyl-Threonine [cytosol] | several | - | SLC15A1 or SLC15A2 | - Closed in the default model.
Transport of ArgLeuPhe, Extracellular | H+ [extracellular] + Arginyl-Leucyl-Phenylalanine [extracellular] => H+ [cytosol] + Arginyl-Leucyl-Phenylalanine [cytosol] | several | - | SLC15A1 or SLC15A2 | - Closed in the default model.
Transport of ArgLysAsp, Extracellular | H+ [extracellular] + Arginyl-Lysyl-Aspartate [extracellular] => H+ [cytosol] + Arginyl-Lysyl-Aspartate [cytosol] | several | - | SLC15A1 or SLC15A2 | - Closed in the default model.
Transport of ArgPheArg, Extracellular | H+ [extracellular] + Arginyl-Phenylalanine-Arginine [extracellular] => H+ [cytosol] + Arginyl-Phenylalanine-Arginine [cytosol] | several | - | SLC15A1 or SLC15A2 | - Closed in the default model.
Transport of ArgProMet, Extracellular | H+ [extracellular] + Arginyl-Prolyl-Methionine [extracellular] => H+ [cytosol] + Arginyl-Prolyl-Methionine [cytosol] | several | - | SLC15A1 or SLC15A2 | - Closed in the default model.
Transport of ArgProThr, Extracellular | H+ [extracellular] + Arginyl-Prolyl-Threonine [extracellular] => H+ [cytosol] + Arginyl-Prolyl-Threonine [cytosol] | several | - | SLC15A1 or SLC15A2 | - Closed in the default model.
Transport of ArgSerSer, Extracellular | H+ [extracellular] + Arginyl-Seryl-Serine [extracellular] => H+ [cytosol] + Arginyl-Seryl-Serine [cytosol] | several | - | SLC15A1 or SLC15A2 | - Closed in the default model.
Transport of ArgtyrVal, Extracellular | H+ [extracellular] + Argtyrval [extracellular] => H+ [cytosol] + Argtyrval [cytosol] | several | - | SLC15A1 or SLC15A2 | - Closed in the default model.
Transport of ArgValCys, Extracellular | H+ [extracellular] + Arginyl-Valyl-Cysteine [extracellular] => H+ [cytosol] + Arginyl-Valyl-Cysteine [cytosol] | several | - | SLC15A1 or SLC15A2 | - Closed in the default model.
Transport of ArgValTrp, Extracellular | H+ [extracellular] + Arginyl-Valyl-Tryptophan [extracellular] => H+ [cytosol] + Arginyl-Valyl-Tryptophan [cytosol] | several | - | SLC15A1 or SLC15A2 | - Closed in the default model.
Transport of AsnAsnArg, Extracellular | H+ [extracellular] + Asparaginyl-Asparaginyl-Arginine [extracellular] => H+ [cytosol] + Asparaginyl-Asparaginyl-Arginine [cytosol] | several | - | SLC15A1 or SLC15A2 | - Closed in the default model.
Transport of AsnCysCys, Extracellular | H+ [extracellular] + Asparaginyl-Cysteinyl-Cysteine [extracellular] => H+ [cytosol] + Asparaginyl-Cysteinyl-Cysteine [cytosol] | several | - | SLC15A1 or SLC15A2 | - Closed in the default model.
Transport of AsnMetPro, Extracellular | H+ [extracellular] + Asparaginyl-Methionyl-Proline [extracellular] => H+ [cytosol] + Asparaginyl-Methionyl-Proline [cytosol] | several | - | SLC15A1 or SLC15A2 | - Closed in the default model.
Transport of AsnPheAsp, Extracellular | H+ [extracellular] + Asparaginyl-Phenylalanyl-Aspartate [extracellular] => H+ [cytosol] + Asparaginyl-Phenylalanyl-Aspartate [cytosol] | several | - | SLC15A1 or SLC15A2 | - Closed in the default model.
Transport of AsnPheCys, Extracellular | H+ [extracellular] + Asparaginyl-Phenylalanyl-Cysteine [extracellular] => H+ [cytosol] + Asparaginyl-Phenylalanyl-Cysteine [cytosol] | several | - | SLC15A1 or SLC15A2 | - Closed in the default model.
Transport of AsntyrGly, Extracellular | H+ [extracellular] + Asparaginyl-Tyrosyl-Glycine [extracellular] => H+ [cytosol] + Asparaginyl-Tyrosyl-Glycine [cytosol] | several | - | SLC15A1 or SLC15A2 | - Closed in the default model.
Transport of AsntyrPhe, Extracellular | H+ [extracellular] + Asparaginyl-Tyrosyl-Phenylalanine [extracellular] => H+ [cytosol] + Asparaginyl-Tyrosyl-Phenylalanine [cytosol] | several | - | SLC15A1 or SLC15A2 | - Closed in the default model.
Transport of AsntyrThr, Extracellular | H+ [extracellular] + Asparaginyl-Tyrosyl-Threonine [extracellular] => H+ [cytosol] + Asparaginyl-Tyrosyl-Threonine [cytosol] | several | - | SLC15A1 or SLC15A2 | - Closed in the default model.
Transport of AspAlaArg, Extracellular | H+ [extracellular] + Asparaginyl-Alanyl-Arginine [extracellular] => H+ [cytosol] + Asparaginyl-Alanyl-Arginine [cytosol] | several | - | SLC15A1 or SLC15A2 | - Closed in the default model.
Transport of AspAsnGlu, Extracellular | H+ [extracellular] + Aspartyl-Asparaginyl-Glutamate [extracellular] => H+ [cytosol] + Aspartyl-Asparaginyl-Glutamate [cytosol] | several | - | SLC15A1 or SLC15A2 | - Closed in the default model.
Transport of AspGlu, Extracellular | H+ [extracellular] + Aspartyl-Glutamate [extracellular] => H+ [cytosol] + Aspartyl-Glutamate [cytosol] | several | - | SLC15A1 or SLC15A2 | - Closed in the default model.
Transport of AspGluPro, Extracellular | H+ [extracellular] + Aspartyl-Glutamyl-Proline [extracellular] => H+ [cytosol] + Aspartyl-Glutamyl-Proline [cytosol] | several | - | SLC15A1 or SLC15A2 | - Closed in the default model.
Transport of AspGluTrp, Extracellular | H+ [extracellular] + Aspartyl-Glutamyl-Tryptophan [extracellular] => H+ [cytosol] + Aspartyl-Glutamyl-Tryptophan [cytosol] | several | - | SLC15A1 or SLC15A2 | - Closed in the default model.
Transport of AspHisCys, Extracellular | H+ [extracellular] + Aspartyl-Histidyl-Cysteine [extracellular] => H+ [cytosol] + Aspartyl-Histidyl-Cysteine [cytosol] | several | - | SLC15A1 or SLC15A2 | - Closed in the default model.
Transport of AspHisPro, Extracellular | H+ [extracellular] + Aspartyl-Histidyl-Proline [extracellular] => H+ [cytosol] + Aspartyl-Histidyl-Proline [cytosol] | several | - | SLC15A1 or SLC15A2 | - Closed in the default model.
Transport of AspLysGlu, Extracellular | H+ [extracellular] + Aspartyl-Lysyl-Glutamate [extracellular] => H+ [cytosol] + Aspartyl-Lysyl-Glutamate [cytosol] | several | - | SLC15A1 or SLC15A2 | - Closed in the default model.
Transport of AspLysHis, Extracellular | H+ [extracellular] + Aspartyl-Lysyl-Histidine [extracellular] => H+ [cytosol] + Aspartyl-Lysyl-Histidine [cytosol] | several | - | SLC15A1 or SLC15A2 | - Closed in the default model.
Transport of AspMetAsp, Extracellular | H+ [extracellular] + Aspartyl-Methionyl-Aspartate [extracellular] => H+ [cytosol] + Aspartyl-Methionyl-Aspartate [cytosol] | several | - | SLC15A1 or SLC15A2 | - Closed in the default model.
Transport of AspProLys, Extracellular | H+ [extracellular] + Aspartyl-Prolyl-Lysine [extracellular] => H+ [cytosol] + Aspartyl-Prolyl-Lysine [cytosol] | several | - | SLC15A1 or SLC15A2 | - Closed in the default model.
Transport of AspValAsn, Extracellular | H+ [extracellular] + Aspartyl-Valyl-Asparagine [extracellular] => H+ [cytosol] + Aspartyl-Valyl-Asparagine [cytosol] | several | - | SLC15A1 or SLC15A2 | - Closed in the default model.
Transport of CysAsnMet, Extracellular | H+ [extracellular] + Cystyl-Asparaginyl-Methionine [extracellular] => H+ [cytosol] + Cystyl-Asparaginyl-Methionine [cytosol] | several | - | SLC15A1 or SLC15A2 | - Closed in the default model.
Transport of CysAspPhe, Extracellular | H+ [extracellular] + Cystyl-Aspartyl-Phenylalanine [extracellular] => H+ [cytosol] + Cystyl-Aspartyl-Phenylalanine [cytosol] | several | - | SLC15A1 or SLC15A2 | - Closed in the default model.
Transport of CysCys, Extracellular | H+ [extracellular] + Cystyl-Cysteine [extracellular] => H+ [cytosol] + Cystyl-Cysteine [cytosol] | several | - | SLC15A1 or SLC15A2 | - Closed in the default model.
Transport of CysGlnMet, Extracellular | H+ [extracellular] + Cystyl-Glutaminyl-Methionine [extracellular] => H+ [cytosol] + Cystyl-Glutaminyl-Methionine [cytosol] | several | - | SLC15A1 or SLC15A2 | - Closed in the default model.
Transport of CysGluHis, Extracellular | H+ [extracellular] + Cystyl-Glutamyl-Histidine [extracellular] => H+ [cytosol] + Cystyl-Glutamyl-Histidine [cytosol] | several | - | SLC15A1 or SLC15A2 | - Closed in the default model.
Transport of CysGluTrp, Extracellular | H+ [extracellular] + Cystyl-Glutamyl-Tryptophan [extracellular] => H+ [cytosol] + Cystyl-Glutamyl-Tryptophan [cytosol] | several | - | SLC15A1 or SLC15A2 | - Closed in the default model.
Transport of CysLeuThr, Extracellular | H+ [extracellular] + Cystyl-Leucyl-Threonine [extracellular] => H+ [cytosol] + Cystyl-Leucyl-Threonine [cytosol] | several | - | SLC15A1 or SLC15A2 | - Closed in the default model.
Transport of CysSerMet, Extracellular | H+ [extracellular] + Cystyl-Seryl-Methionine [extracellular] => H+ [cytosol] + Cystyl-Seryl-Methionine [cytosol] | several | - | SLC15A1 or SLC15A2 | - Closed in the default model.
Transport of CystyrAsn, Extracellular | H+ [extracellular] + Cystyl-Tyrosyl-Asparagine [extracellular] => H+ [cytosol] + Cystyl-Tyrosyl-Asparagine [cytosol] | several | - | SLC15A1 or SLC15A2 | - Closed in the default model.
Transport of GlnAsnGln, Extracellular | H+ [extracellular] + Glutaminyl-Asparaginyl-Glutamine [extracellular] => H+ [cytosol] + Glutaminyl-Asparaginyl-Glutamine [cytosol] | several | - | SLC15A1 or SLC15A2 | - Closed in the default model.
Transport of GlnHisHis, Extracellular | H+ [extracellular] + Glutaminyl-Histidyl-Histidine [extracellular] => H+ [cytosol] + Glutaminyl-Histidyl-Histidine [cytosol] | several | - | SLC15A1 or SLC15A2 | - Closed in the default model.
Transport of GlnHisLys, Extracellular | H+ [extracellular] + Glutaminyl-Histidyl-Lysine [extracellular] => H+ [cytosol] + Glutaminyl-Histidyl-Lysine [cytosol] | several | - | SLC15A1 or SLC15A2 | - Closed in the default model.
Transport of GlnLysLys, Extracellular | H+ [extracellular] + Glutaminyl-Lysyl-Lysine [extracellular] => H+ [cytosol] + Glutaminyl-Lysyl-Lysine [cytosol] | several | - | SLC15A1 or SLC15A2 | - Closed in the default model.
Transport of GlnLysTrp, Extracellular | H+ [extracellular] + Glutaminyl-Lysyl-Tryptophan [extracellular] => H+ [cytosol] + Glutaminyl-Lysyl-Tryptophan [cytosol] | several | - | SLC15A1 or SLC15A2 | - Closed in the default model.
Transport of GlnProGlu, Extracellular | H+ [extracellular] + Glutaminyl-Prolyl-Glutamate [extracellular] => H+ [cytosol] + Glutaminyl-Prolyl-Glutamate [cytosol] | several | - | SLC15A1 or SLC15A2 | - Closed in the default model.
Transport of GlnTrpGlu, Extracellular | H+ [extracellular] + Glutaminyl-Tryptophanyl-Glutamate [extracellular] => H+ [cytosol] + Glutaminyl-Tryptophanyl-Glutamate [cytosol] | several | - | SLC15A1 or SLC15A2 | - Closed in the default model.
Transport of GlntyrLeu, Extracellular | H+ [extracellular] + Glutaminyl-Tyrosyl-Leucine [extracellular] => H+ [cytosol] + Glutaminyl-Tyrosyl-Leucine [cytosol] | several | - | SLC15A1 or SLC15A2 | - Closed in the default model.
Transport of GluArgLeu, Extracellular | H+ [extracellular] + Glutaminyl-Arginyl-Leucine [extracellular] => H+ [cytosol] + Glutaminyl-Arginyl-Leucine [cytosol] | several | - | SLC15A1 or SLC15A2 | - Closed in the default model.
Transport of GluAsnLeu, Extracellular | H+ [extracellular] + Glutaminyl-Asparaginyl-Leucine [extracellular] => H+ [cytosol] + Glutaminyl-Asparaginyl-Leucine [cytosol] | several | - | SLC15A1 or SLC15A2 | - Closed in the default model.
Transport of GluGlu, Extracellular | H+ [extracellular] + Glutamyl-Glutamate [extracellular] => H+ [cytosol] + Glutamyl-Glutamate [cytosol] | several | - | SLC15A1 or SLC15A2 | - Closed in the default model.
Transport of GluIleLys, Extracellular | H+ [extracellular] + Glutamyl-Isoleucyl-Lysine [extracellular] => H+ [cytosol] + Glutamyl-Isoleucyl-Lysine [cytosol] | several | - | SLC15A1 or SLC15A2 | - Closed in the default model.
Transport of GluLeu, Extracellular | H+ [extracellular] + Glutamyl-Leucine [extracellular] => H+ [cytosol] + Glutamyl-Leucine [cytosol] | several | - | SLC15A1 or SLC15A2 | - Closed in the default model.
Transport of GluMet, Extracellular | H+ [extracellular] + Glutamyl-Methionine [extracellular] => H+ [cytosol] + Glutamyl-Methionine [cytosol] | several | - | SLC15A1 or SLC15A2 | - Closed in the default model.
Transport of GluMetHis, Extracellular | H+ [extracellular] + Glutamyl-Methioninyl-Histidine [extracellular] => H+ [cytosol] + Glutamyl-Methioninyl-Histidine [cytosol] | several | - | SLC15A1 or SLC15A2 | - Closed in the default model.
Transport of GluThr, Extracellular | H+ [extracellular] + Glutamyl-Threonine [extracellular] => H+ [cytosol] + Glutamyl-Threonine [cytosol] | several | - | SLC15A1 or SLC15A2 | - Closed in the default model.
Transport of GluThrLys, Extracellular | H+ [extracellular] + Glutamyl-Threonyl-Lysine [extracellular] => H+ [cytosol] + Glutamyl-Threonyl-Lysine [cytosol] | several | - | SLC15A1 or SLC15A2 | - Closed in the default model.
Transport of GluTrpAla, Extracellular | H+ [extracellular] + Glutamyl-Tryptophanyl-Alanine [extracellular] => H+ [cytosol] + Glutamyl-Tryptophanyl-Alanine [cytosol] | several | - | SLC15A1 or SLC15A2 | - Closed in the default model.
Transport of GlyHisAsn, Extracellular | H+ [extracellular] + Glycyl-Histidyl-Asparagine [extracellular] => H+ [cytosol] + Glycyl-Histidyl-Asparagine [cytosol] | several | - | SLC15A1 or SLC15A2 | - Closed in the default model.
Transport of GlyHisLys, Extracellular | H+ [extracellular] + Glycyl-Histidyl-Lysine [extracellular] => H+ [cytosol] + Glycyl-Histidyl-Lysine [cytosol] | several | - | SLC15A1 or SLC15A2 | - Closed in the default model.
Transport of GlyLysCys, Extracellular | H+ [extracellular] + Glycyl-Lysyl-Cysteine [extracellular] => H+ [cytosol] + Glycyl-Lysyl-Cysteine [cytosol] | several | - | SLC15A1 or SLC15A2 | - Closed in the default model.
Transport of GlyLysPhe, Extracellular | H+ [extracellular] + Glycyl-Lysyl-Phenylalanine [extracellular] => H+ [cytosol] + Glycyl-Lysyl-Phenylalanine [cytosol] | several | - | SLC15A1 or SLC15A2 | - Closed in the default model.
Transport of GlytyrLys, Extracellular | H+ [extracellular] + Glycyl-Tyrosyl-Lysine [extracellular] => H+ [cytosol] + Glycyl-Tyrosyl-Lysine [cytosol] | several | - | SLC15A1 or SLC15A2 | - Closed in the default model.
Transport of GlyValHis, Extracellular | H+ [extracellular] + Glycyl-Valyl-Histidine [extracellular] => H+ [cytosol] + Glycyl-Valyl-Histidine [cytosol] | several | - | SLC15A1 or SLC15A2 | - Closed in the default model.
Transport of HisArgCys, Extracellular | H+ [extracellular] + Histidyl-Arginyl-Cysteine [extracellular] => H+ [cytosol] + Histidyl-Arginyl-Cysteine [cytosol] | several | - | SLC15A1 or SLC15A2 | - Closed in the default model.
Transport of HisArgSer, Extracellular | H+ [extracellular] + Histidyl-Arginyl-Serine [extracellular] => H+ [cytosol] + Histidyl-Arginyl-Serine [cytosol] | several | - | SLC15A1 or SLC15A2 | - Closed in the default model.
Transport of HisAsp, Extracellular | H+ [extracellular] + Histidyl-Aspartate [extracellular] => H+ [cytosol] + Histidyl-Aspartate [cytosol] | several | - | SLC15A1 or SLC15A2 | - Closed in the default model.
Transport of HisCysCys, Extracellular | H+ [extracellular] + Histidyl-Cystyl-Cysteine [extracellular] => H+ [cytosol] + Histidyl-Cystyl-Cysteine [cytosol] | several | - | SLC15A1 or SLC15A2 | - Closed in the default model.
Transport of HisGlnAla, Extracellular | H+ [extracellular] + Histidyl-Glutaminyl-Alanine [extracellular] => H+ [cytosol] + Histidyl-Glutaminyl-Alanine [cytosol] | several | - | SLC15A1 or SLC15A2 | - Closed in the default model.
Transport of HisGlu, Extracellular | H+ [extracellular] + Histidyl-Glutamate [extracellular] => H+ [cytosol] + Histidyl-Glutamate [cytosol] | several | - | SLC15A1 or SLC15A2 | - Closed in the default model.
Transport of HisGluGln, Extracellular | H+ [extracellular] + Histidyl-Glutamyl-Glutamine [extracellular] => H+ [cytosol] + Histidyl-Glutamyl-Glutamine [cytosol] | several | - | SLC15A1 or SLC15A2 | - Closed in the default model.
Transport of HisGlyLys, Extracellular | H+ [extracellular] + Histidyl-Lysyl-Lysine [extracellular] => H+ [cytosol] + Histidyl-Lysyl-Lysine [cytosol] | several | - | SLC15A1 or SLC15A2 | - Closed in the default model.
Transport of HisHisLys, Extracellular | H+ [extracellular] + Histidyl-Histidyl-Lysine [extracellular] => H+ [cytosol] + Histidyl-Histidyl-Lysine [cytosol] | several | - | SLC15A1 or SLC15A2 | - Closed in the default model.
Transport of HisLysAla, Extracellular | H+ [extracellular] + Histidyl-Lysyl-Alanine [extracellular] => H+ [cytosol] + Histidyl-Lysyl-Alanine [cytosol] | several | - | SLC15A1 or SLC15A2 | - Closed in the default model.
Transport of HisLysGlu, Extracellular | H+ [extracellular] + Histidyl-Lysyl-Glutamate [extracellular] => H+ [cytosol] + Histidyl-Lysyl-Glutamate [cytosol] | several | - | SLC15A1 or SLC15A2 | - Closed in the default model.
Transport of HisLysIle, Extracellular | H+ [extracellular] + Histidyl-Lysyl-Isoleucine [extracellular] => H+ [cytosol] + Histidyl-Lysyl-Isoleucine [cytosol] | several | - | SLC15A1 or SLC15A2 | - Closed in the default model.
Transport of HisLysThr, Extracellular | H+ [extracellular] + Histidyl-Lysyl-Threonine [extracellular] => H+ [cytosol] + Histidyl-Lysyl-Threonine [cytosol] | several | - | SLC15A1 or SLC15A2 | - Closed in the default model.
Transport of HisLysVal, Extracellular | H+ [extracellular] + Histidyl-Lysyl-Valine [extracellular] => H+ [cytosol] + Histidyl-Lysyl-Valine [cytosol] | several | - | SLC15A1 or SLC15A2 | - Closed in the default model.
Transport of HisMet, Extracellular | H+ [extracellular] + Histidyl-Methionine [extracellular] => H+ [cytosol] + Histidyl-Methionine [cytosol] | several | - | SLC15A1 or SLC15A2 | - Closed in the default model.
Transport of HisMetGln, Extracellular | H+ [extracellular] + Histidyl-Methionyl-Glutamine [extracellular] => H+ [cytosol] + Histidyl-Methionyl-Glutamine [cytosol] | several | - | SLC15A1 or SLC15A2 | - Closed in the default model.
Transport of HisPheArg, Extracellular | H+ [extracellular] + Histidyl-Phenylalanyl-Arginine [extracellular] => H+ [cytosol] + Histidyl-Phenylalanyl-Arginine [cytosol] | several | - | SLC15A1 or SLC15A2 | - Closed in the default model.
Transport of HisProLys, Extracellular | H+ [extracellular] + Histidyl-Prolyl-Lysine [extracellular] => H+ [cytosol] + Histidyl-Prolyl-Lysine [cytosol] | several | - | SLC15A1 or SLC15A2 | - Closed in the default model.
Transport of HisTrpHis, Extracellular | H+ [extracellular] + Histidyl-Tryptophanyl-Histidine [extracellular] => H+ [cytosol] + Histidyl-Tryptophanyl-Histidine [cytosol] | several | - | SLC15A1 or SLC15A2 | - Closed in the default model.
Transport of IleArgIle, Extracellular | H+ [extracellular] + Isoleucyl-Arginyl-Isoleucine [extracellular] => H+ [cytosol] + Isoleucyl-Arginyl-Isoleucine [cytosol] | several | - | SLC15A1 or SLC15A2 | - Closed in the default model.
Transport of IleAsnHis, Extracellular | H+ [extracellular] + Isoleucyl-Asparaginyl-Histidine [extracellular] => H+ [cytosol] + Isoleucyl-Asparaginyl-Histidine [cytosol] | several | - | SLC15A1 or SLC15A2 | - Closed in the default model.
Transport of IleAsp, Extracellular | H+ [extracellular] + Isolecyl-Aspartate [extracellular] => H+ [cytosol] + Isolecyl-Aspartate [cytosol] | several | - | SLC15A1 or SLC15A2 | - Closed in the default model.
Transport of IleGlnGlu, Extracellular | H+ [extracellular] + Isolecyl-Glutaminyl-Glutamate [extracellular] => H+ [cytosol] + Isolecyl-Glutaminyl-Glutamate [cytosol] | several | - | SLC15A1 or SLC15A2 | - Closed in the default model.
Transport of IleGlyArg, Extracellular | H+ [extracellular] + Isolecyl-Glycyl-Arginine [extracellular] => H+ [cytosol] + Isolecyl-Glycyl-Arginine [cytosol] | several | - | SLC15A1 or SLC15A2 | - Closed in the default model.
Transport of IleProLys, Extracellular | H+ [extracellular] + Isolecyl-Prolyl-Lysine [extracellular] => H+ [cytosol] + Isolecyl-Prolyl-Lysine [cytosol] | several | - | SLC15A1 or SLC15A2 | - Closed in the default model.
Transport of IleSerArg, Extracellular | H+ [extracellular] + Isolecyl-Seryl-Arginine [extracellular] => H+ [cytosol] + Isolecyl-Seryl-Arginine [cytosol] | several | - | SLC15A1 or SLC15A2 | - Closed in the default model.
Transport of IleTrptyr, Extracellular | H+ [extracellular] + Isolecyl-Tryptophanyl-Tyrosine [extracellular] => H+ [cytosol] + Isolecyl-Tryptophanyl-Tyrosine [cytosol] | several | - | SLC15A1 or SLC15A2 | - Closed in the default model.
Transport of LeuAlaArg, Extracellular | H+ [extracellular] + Leucyl-Alanyl-Arginine [extracellular] => H+ [cytosol] + Leucyl-Alanyl-Arginine [cytosol] | several | - | SLC15A1 or SLC15A2 | - Closed in the default model.
Transport of LeuAsnAsp, Extracellular | H+ [extracellular] + Leucyl-Asparaginyl-Aspartate [extracellular] => H+ [cytosol] + Leucyl-Asparaginyl-Aspartate [cytosol] | several | - | SLC15A1 or SLC15A2 | - Closed in the default model.
Transport of LeuAspLys, Extracellular | H+ [extracellular] + Leucyl-Aspartyl-Lysine [extracellular] => H+ [cytosol] + Leucyl-Aspartyl-Lysine [cytosol] | several | - | SLC15A1 or SLC15A2 | - Closed in the default model.
Transport of LeuLeuTrp, Extracellular | H+ [extracellular] + Leucyl-Leucyl-Tryptophan [extracellular] => H+ [cytosol] + Leucyl-Leucyl-Tryptophan [cytosol] | several | - | SLC15A1 or SLC15A2 | - Closed in the default model.

Subsystem: Transport reactions